21025 (SBRG/Pseudomonas_putida_GEMs): Inorganic Ion Transport and Metabolism
Organism: an organism or community that the file does not name
69 reactions and 66 genes.
The model file names no subsystems; reactions are grouped by the subsystem or pathway that their identifiers have in BiGG, VMH, KEGG or MetaCyc, so a group may be only a fragment of its pathway.

- 2 Aerobactin + FADH2 => 2 Aerobactin minus Fe3 + FAD + 2 Fe2+ + 2 H+ in the cytosol. aerobactin reductase, no gene assigned.
- Aerobactin minus Fe3 [cytosol] + H+ [compartment p] => Aerobactin minus Fe3 [compartment p] + H+ [cytosol]. aerobactin secretion to periplasm, no gene assigned.
- Fe2+ [cytosol] + H+ [compartment p] => Fe2+ [compartment p] + H+ [cytosol]. iron Fe2 transport out via proton antiport periplasm, encoded by PP_4774.
- 4 Fe2+ + 4 H+ + O2 => 4 Iron (Fe3+) + 2 H2O in the compartment p. ferroxidase (EC 1.16.3.1), encoded by PP_5380 or PP_1082.
- ATP [cytosol] + Iron (Fe3+) [compartment p] + H2O [cytosol] => ADP [cytosol] + Iron (Fe3+) [cytosol] + H+ [cytosol] + Phosphate [cytosol]. iron III transport via ABC system periplasm to cytoplasm (EC 3.6.3.30), encoded by (PP_4881 and PP_4882 and PP_1078) or (PP_5196 and PP_5195 and PP_1078).
- 2 Aerobactin + Reduced FMN => 2 Aerobactin minus Fe3 + 2 Fe2+ + FMN + 2 H+ in the cytosol. aerobactin reductase, no gene assigned.
- Aerobactin minus Fe3 + Iron (Fe3+) => Aerobactin in the extracellular space. aerobactin Fe loading reaction spontaneous, encoded by PP_s0001.
- Calcium [cytosol] + Sodium [compartment p] <=> Calcium [compartment p] + Sodium [cytosol]. calcium sodium antiporter 11, encoded by PP_0928.
- 2 Chloride [compartment p] + H+ [cytosol] => 2 Chloride [cytosol] + H+ [compartment p]. chloride transport out via proton antiport 21 periplasm, encoded by PP_3959.
- Reduced FMN + Isethionic acid + O2 => FMN + Glycolaldehyde + H2O + H+ + Sulfite in the cytosol. FMNH2 dependent monooxygenase (EC 1.14.14.5), encoded by PP_0238. MetaNetX MNXR99486.
- Reduced FMN + Methanesulfonate + O2 => Formaldehyde + FMN + H2O + H+ + Sulfite in the cytosol. FMNH2 dependent monooxygenase methanesulfonate (EC 1.14.14.34, 1.14.14.5, 1.14.14.), encoded by PP_0238. MetaNetX MNXR99488.
- Ethanesulfonate + Reduced FMN + O2 => Acetaldehyde + FMN + H2O + H+ + Sulfite in the cytosol. FMNH2 dependent monooxygenase ethanesulfonate, encoded by PP_0238. MetaNetX MNXR99490.
- Butanesulfonate + Reduced FMN + O2 => Butanal + FMN + H2O + H+ + Sulfite in the cytosol. FMNH2 dependent monooxygenase butanesulfonate (EC 1.14.14.5), encoded by PP_0238. MetaNetX MNXR99492.
- Reduced FMN + O2 + Sulfoacetate => FMN + Glyoxylate + H2O + H+ + Sulfite in the cytosol. FMNH2 dependent monooxygenase sulfoacetate, encoded by PP_0238. MetaNetX MNXR99496.
- FADH2 + 2 Ferrichrome => FAD + 2 Fe2+ + 2 Ferrichrome minus Fe(III) + 2 H+ in the cytosol. Ferrichrome reductase, no gene assigned.
- Ferrichrome minus Fe(III) [cytosol] + H+ [compartment p] => Ferrichrome minus Fe(III) [compartment p] + H+ [cytosol]. ferrichrome minus Fe secretion to periplasm, no gene assigned.
- Ferrichrome minus Fe(III) [compartment p] + H+ [compartment p] => Ferrichrome minus Fe(III) [extracellular space] + H+ [cytosol]. ferrichrome minus Fe secretion to extracellular, no gene assigned.
- Iron (Fe3+) + Ferrichrome minus Fe(III) => Ferrichrome in the extracellular space. ferrichrome Fe III loading reaction spontaneous, encoded by PP_s0001.
- 2 Ferrichrome + Reduced FMN => 2 Fe2+ + 2 Ferrichrome minus Fe(III) + FMN + 2 H+ in the cytosol. Ferrichrome reductase, no gene assigned.
- ATP [cytosol] + Fe-enterobactin [compartment p] + H2O [cytosol] => ADP [cytosol] + Fe-enterobactin [cytosol] + H+ [cytosol] + Phosphate [cytosol]. Fe enterobactin transport via ABC system periplasm (EC 3.6.3.34), no gene assigned. MetaNetX MNXR99546.
- FADH2 + 2 Fe-enterobactin => 2 Enterochelin + FAD + 2 Fe2+ + 2 H+ in the cytosol. Fe enterobactin reduction Fe III unloading, no gene assigned. MetaNetX MNXR99543.
- 2 Fe-enterobactin + Reduced FMN => 2 Enterochelin + 2 Fe2+ + FMN + 2 H+ in the cytosol. Fe enterobactin reduction Fe III unloading, no gene assigned. MetaNetX MNXR99544.
- Enterochelin [compartment p] + H+ [compartment p] => Enterochelin [extracellular space] + H+ [cytosol]. enterochelin transport secretion periplasm, no gene assigned.
- Enterochelin + Iron (Fe3+) => Fe-enterobactin in the extracellular space. enterobactin Fe III binding spontaneous, encoded by PP_s0001. MetaNetX MNXR99547.
- FADH2 + 2 Generic ferrioxamine-Fe-III => FAD + 2 Fe2+ + 2 Ferroxamine minus Fe(3) + 2 H+ in the cytosol. ferroxamine reductase, no gene assigned. MetaNetX MNXR99551.
- Ferroxamine minus Fe(3) [cytosol] + H+ [compartment p] => Ferroxamine minus Fe(3) [compartment p] + H+ [cytosol]. ferroxamine minus Fe3 secretion to periplasm, no gene assigned.
- Ferroxamine minus Fe(3) [compartment p] + H+ [compartment p] => Ferroxamine minus Fe(3) [extracellular space] + H+ [cytosol]. ferroxamine minus Fe3 secretion to extracellular, no gene assigned.
- Iron (Fe3+) + Ferroxamine minus Fe(3) => Generic ferrioxamine-Fe-III in the extracellular space. ferroxamine Fe3 loading reaction spontaneous, encoded by PP_s0001. MetaNetX MNXR99557.
- 2 Generic ferrioxamine-Fe-III + Reduced FMN => 2 Fe2+ + 2 Ferroxamine minus Fe(3) + FMN + 2 H+ in the cytosol. ferroxamine reductase, no gene assigned. MetaNetX MNXR99552.
- Hydrogen sulfide + 2 O2 => 2 H+ + Sulfate in the cytosol. Hydrogen sulfide oxidation, encoded by PP_s0001. MetaNetX MNXR115955.
- H+ [compartment p] + Mercury charged 2 [cytosol] => H+ [cytosol] + Mercury charged 2 [compartment p]. mercury Hg2 transport out via proton antiport periplasm, encoded by PP_4774.
- Magnesium [compartment p] => Magnesium [cytosol]. magnesium 2 transport in via diffusion, encoded by PP_4471 or PP_1843.
- ATP [cytosol] + H2O [cytosol] + Molybdate [compartment p] => ADP [cytosol] + H+ [cytosol] + Molybdate [cytosol] + Phosphate [cytosol]. molybdate transport via ABC system periplasm (EC 3.6.3.29), encoded by PP_3828 and PP_3829 and PP_3830.
- 3 H+ [compartment p] + 2 Sodium [cytosol] => 3 H+ [cytosol] + 2 Sodium [compartment p]. sodium proton antiporter HNA is 15 periplasm, encoded by PP_4031.
- 2 H+ [compartment p] + Sodium [cytosol] => 2 H+ [cytosol] + Sodium [compartment p]. sodium proton antiporter HNA is 2 periplasm, encoded by PP_1132.
- H+ [compartment p] + Sodium [cytosol] => H+ [cytosol] + Sodium [compartment p]. sodium transport out via proton antiport cytoplasm to periplasm, encoded by PP_2230 and PP_2229 and PP_2228 and PP_2227 and PP_2226 and PP_2225.
- Ammonium [compartment p] <=> Ammonium [cytosol]. ammonia reversible transport periplasm, encoded by PP_5233 or PP_2106.
- H+ [compartment p] + Nitrite [compartment p] <=> H+ [cytosol] + Nitrite [cytosol]. nitrite transport in via proton symport reversible periplasm, encoded by yfdC [PP_1156].
- Nitric oxide [compartment p] <=> Nitric oxide [cytosol]. NO transport diffusion, no gene assigned.
- O2 [compartment p] <=> O2 [cytosol]. o2 transport via diffusion periplasm, encoded by PP_s0001.
- H+ [compartment p] + Phosphate [compartment p] <=> H+ [cytosol] + Phosphate [cytosol]. phosphate reversible transport via symport periplasm, encoded by PP_1373 or PP_4103.
- ATP [cytosol] + H2O [cytosol] + Phosphate [compartment p] => ADP [cytosol] + H+ [cytosol] + 2 Phosphate [cytosol]. phosphate transport via ABC system uptake periplasm (EC 3.6.3.27), encoded by PP_5327 and PP_5326 and PP_5328 and PP_5329.
- ATP [cytosol] + H2O [cytosol] + Selenate [compartment p] => ADP [cytosol] + H+ [cytosol] + Phosphate [cytosol] + Selenate [cytosol]. selenatenate transport via ABC system periplasm, encoded by (PP_0233 and PP_0232 and PP_0231) or (PP_0237 and PP_0240 and PP_0239) or (PP_5168 and PP_5171 and PP_5170 and PP_4305) or (PP_5168 and PP_5171 and PP_5170 and PP_5169).
- Sulfur dioxide [compartment p] <=> Sulfur dioxide [cytosol]. SO2 transport via diffusion periplasm, encoded by PP_s0001.
- H+ [compartment p] + Sulfate [compartment p] => H+ [cytosol] + Sulfate [cytosol]. sulfate transport in via proton symport periplasm to cytoplasm, encoded by PP_0718 or PP_1407.
- ATP [cytosol] + H2O [cytosol] + Sulfate [compartment p] => ADP [cytosol] + H+ [cytosol] + Phosphate [cytosol] + Sulfate [cytosol]. sulfate transport via ABC system periplasm (EC 3.6.3.25), encoded by (PP_5168 and PP_5171 and PP_5170 and PP_5169) or (PP_5168 and PP_5170 and PP_5169 and PP_4305).
- ATP [cytosol] + H2O [cytosol] + Thiosulfate [compartment p] => ADP [cytosol] + H+ [cytosol] + Phosphate [cytosol] + Thiosulfate [cytosol]. thiosulfate transport via ABC system periplasm (EC 3.6.3.25), encoded by (PP_5168 and PP_5171 and PP_5170 and PP_5169) or (PP_5168 and PP_5170 and PP_5169 and PP_4305).
- ATP [cytosol] + H2O [cytosol] + Tungstate [compartment p] => ADP [cytosol] + H+ [cytosol] + Phosphate [cytosol] + Tungstate [cytosol]. tungstate transport via ABC system periplasm (EC 3.6.3.55), encoded by PP_3828 and PP_3829 and PP_3830.
- Arsenate + 2 Reduced glutathione => Arsenite + Oxidized glutathione + H2O in the cytosol. arsenate reductase (EC 1.20.4.1), encoded by PP_1645. MetaNetX MNXR96114.
- ATP [cytosol] + Cadmium [cytosol] + H2O [cytosol] => ADP [cytosol] + Cadmium [compartment p] + H+ [cytosol] + Phosphate [cytosol]. Cadmium Cd2 ABC transporter periplasm (EC 3.6.3.3, 3.6.3.46), encoded by PP_5139.
- Cadmium [compartment p] => Cadmium [cytosol]. cadmium 2 transport in via permease no H, no gene assigned.
- Cadmium [cytosol] + H+ [compartment p] => Cadmium [compartment p] + H+ [cytosol]. cadmium Cd2 transport out via proton antiport periplasm, encoded by PP_4774.
- Co2+ [cytosol] + H+ [compartment p] => Co2+ [compartment p] + H+ [cytosol]. cobalt Co2 transport out via proton antiport periplasm, encoded by PP_4774.
- Co2+ [compartment p] => Co2+ [cytosol]. cobalt transport in via permease no H, encoded by PP_2955 or PP_1843.
- ATP [cytosol] + Copper [cytosol] + H2O [cytosol] => ADP [cytosol] + Copper [compartment p] + H+ [cytosol] + Phosphate [cytosol]. Copper Cu2 ABC transporter periplasm (EC 3.6.3, 3.6.3.4), encoded by PP_0586.
- Copper [compartment p] => Copper [cytosol]. copper transport in via permease no H, no gene assigned.
- ATP [cytosol] + H2O [cytosol] + Potassium [compartment p] => ADP [cytosol] + H+ [cytosol] + Potassium [cytosol] + Phosphate [cytosol]. Potassium ABC transporter periplasm (EC 3.6.3.10, 3.6.3.12), encoded by PP_4161 and PP_4160 and PP_4159.
- H+ [compartment p] + Potassium [cytosol] => H+ [cytosol] + Potassium [compartment p]. potassium transport out via proton antiport periplasm, encoded by PP_5246 or PP_5066 or (PP_2230 and PP_2229 and PP_2228 and PP_2227 and PP_2226 and PP_2225) or PP_0713.
- H+ [compartment p] + Potassium [compartment p] => H+ [cytosol] + Potassium [cytosol]. potassium transport in via proton symport periplasm, encoded by PP_1200 or (PP_0065 and PP_4507).
- H+ [compartment p] + Manganese [cytosol] => H+ [cytosol] + Manganese [compartment p]. manganese Mn2 transport out via proton antiport periplasm, encoded by PP_4774. MetaNetX MNXR101669.
- ATP [cytosol] + H2O [cytosol] + Manganese [compartment p] => ADP [cytosol] + H+ [cytosol] + Manganese [cytosol] + Phosphate [cytosol]. manganese transport via ABC system periplasm (EC 3.6.3.35), encoded by PP_3801 and PP_3802 and PP_3803.
- H+ [compartment p] + Nickel [cytosol] => H+ [cytosol] + Nickel [compartment p]. nickle Ni2 transport out via proton antiport periplasm, encoded by PP_4774. MetaNetX MNXR101956.
- Nickel [compartment p] => Nickel [cytosol]. nickel 2 transport in via permease no H, encoded by PP_1843.
- 4 Reduced glutathione + 2 H+ + Selenite => Selenodiglutathione + Oxidized glutathione + 3 H2O in the cytosol. selenate glutathione reductase, no gene assigned. MetaNetX MNXR104319.
- Selenodiglutathione + H+ + NADPH => Glutathiolselenolate + Reduced glutathione + NADP+ in the cytosol. selenate glutathione reductase II, no gene assigned. MetaNetX MNXR104319.
- Glutathiolselenolate + NADPH => Reduced glutathione + NADP+ + Selenide in the cytosol. selenate glutathione reductase III, no gene assigned. MetaNetX MNXR104320.
- ATP [cytosol] + H2O [cytosol] + Zinc [cytosol] => ADP [cytosol] + H+ [cytosol] + Phosphate [cytosol] + Zinc [compartment p]. Zinc Zn2 ABC transporter efflux periplasm (EC 3.6.3.5), encoded by PP_5139.
- ATP [cytosol] + H2O [cytosol] + Zinc [compartment p] => ADP [cytosol] + H+ [cytosol] + Phosphate [cytosol] + Zinc [cytosol]. zinc Zn2 transport via ABC system periplasm (EC 3.6.3.5), encoded by (PP_0120 and PP_0117 and PP_0118) or (PP_3801 and PP_3802 and PP_3803).
- H+ [compartment p] + Zinc [cytosol] => H+ [cytosol] + Zinc [compartment p]. zinc Zn2 transport out via proton antiport periplasm, encoded by PP_4774.

Genes: PP_s0001, PP_1645, PP_0928, PP_5139, PP_4774, PP_3959, PP_2955, PP_1843, PP_0586, PP_0238, PP_4881, PP_4882, PP_1078, PP_5196, PP_5195, PP_5380, PP_1082, PP_4161, PP_4160, PP_4159, PP_1200, PP_0065, PP_4507, PP_5246, PP_5066, PP_2230, PP_2229, PP_2228, PP_2227, PP_2226, PP_2225, PP_0713, PP_4471, PP_3801, PP_3802, PP_3803, PP_3828, PP_3829, PP_3830, PP_4031, PP_1132, PP_5233, PP_2106, yfdC, PP_1373, PP_4103, PP_5327, PP_5326, PP_5328, PP_5329, PP_0233, PP_0232, PP_0231, PP_0237, PP_0240, PP_0239, PP_5168, PP_5171, PP_5170, PP_4305, PP_5169, PP_0718, PP_1407, PP_0120, PP_0117, PP_0118